One subsystem of EcuniculiGBM1 (maureencarey/paradigm), a genome-scale metabolic model of an organism or community that the file does not name: 14 reactions and 12 genes.
The model file names no subsystems; reactions are grouped by the subsystem or pathway that their identifiers have in BiGG, VMH, KEGG or MetaCyc, so a group may be only a fragment of its pathway.

reaction | equation | compartment | EC | gene rule | PMID
Triose-phosphate isomerase | Dihydroxyacetone phosphate -> Glyceraldehyde 3-phosphate | cytosol | 5.3.1.1 | ECU05_0320-t26_1-p1 or ECU11_0230-t26_1-p1 | -
Glyceraldehyde-3-phosphate dehydrogenase | Glyceraldehyde 3-phosphate + NAD+ + Phosphate -> 3-Phospho-D-glyceroyl phosphate + H+ + NADH | cytosol | 1.2.1.12, 1.2.1.59 | ECU07_0800-t26_1-p1 | -
Diphosphoglyceromutase | 3-Phospho-D-glyceroyl phosphate -> 2 3 Disphospho D glycerate + H+ | cytosol | 5.4.2.4 | ECU10_1060-t26_1-p1 | -
Glucose 6 phosphate isomerase | Beta D glucose 6 phosphate -> D-Fructose 6-phosphate | cytosol | 5.3.1.9 | ECU05_0650-t26_1-p1 | -
Phosphofructokinase | ATP + D-Fructose 6-phosphate -> ADP + D-Fructose 1,6-bisphosphate + H+ | cytosol | 2.7.1.11 | (ECU03_0680-t26_1-p1 and ECU03_0680-t26_1-p1) or ECU03_0680-t26_1-p1 | -
Enolase | D-Glycerate 2-phosphate -> H2O + Phosphoenolpyruvate | cytosol | 4.2.1.11 | ECU10_1690-t26_1-p1 | -
Pyruvate kinase | ADP + H+ + Phosphoenolpyruvate -> ATP + Pyruvate | cytosol | 2.7.1.40 | ECU09_0640-t26_1-p1 | -
Pyruvate dehydrogenase | CoA + NAD+ + Pyruvate -> Acetyl-CoA + CO2 + NADH | cytosol | 1.2.4.1, 1.8.1.4, 1.2.1.51, 2.3.1.12 | (ECU04_1160-t26_1-p1 and ECU09_1040-t26_1-p1) or ECU04_1160-t26_1-p1 | -
Phosphoglycerate mutase | D-Glycerate 2-phosphate -> 3-Phospho-D-glycerate | cytosol | 5.4.2.11, 5.4.2.12, 5.4.2.1 | ECU10_1060-t26_1-p1 | -
Phosphoglycerate kinase | 3-Phospho-D-glycerate + ATP -> 3-Phospho-D-glyceroyl phosphate + ADP | cytosol | 2.7.2.3 | ECU05_0320-t26_1-p1 | -
Alcohol dehydrogenase (ethanol, NADP) | Ethanol + NADP+ -> Acetaldehyde + H+ + NADPH | cytosol | 1.1.1.71, 1.1.1.2 | ECU01_0970-t26_1-p1 | -
Phosphoglucomutase | D-Glucose 1-phosphate -> Alpha-D-glucose 6 phosphate | cytosol | 5.4.2.2, 5.4.2.5 | ECU03_0340-t26_1-p1 | -
Glucose-6-phosphate isomerase | D-Glucose 6-phosphate -> D-Fructose 6-phosphate | cytosol | 5.3.1.9 | ECU05_0650-t26_1-p1 | -
Glucose-6-phosphate isomerase (g6p-B) | Beta D glucose 6 phosphate -> Beta-D-Fructose 6-phosphate | cytosol | 5.3.1.9 | ECU05_0650-t26_1-p1 | -

Genes: ECU03_0680-t26_1-p1, ECU09_0640-t26_1-p1, ECU05_0320-t26_1-p1, ECU11_0230-t26_1-p1, ECU05_0650-t26_1-p1, ECU10_1690-t26_1-p1, ECU07_0800-t26_1-p1, ECU10_1060-t26_1-p1, ECU01_0970-t26_1-p1, ECU03_0340-t26_1-p1, ECU04_1160-t26_1-p1, ECU09_1040-t26_1-p1

Subsystem: Glycolysis / Gluconeogenesis